Pathway: Pentose phosphate pathway - Mycobacterium tuberculosis RGTB327
KEGG pathway mtg00030
Organism: Mycobacterium tuberculosis RGTB327 (Prokaryotes > Bacteria > Actinomycetota > Mycobacterium)
Genes are placed on KEGG's reference pathway by orthology. The organism may not use every step.
Class: Metabolism > Carbohydrate metabolism

[Pentose phosphate pathway, oxidative phase, glucose-6P => ribulose-5P (module M00006, complete in this genome)]
1. beta-D-Glucose 6-phosphate => D-Glucono-1,5-lactone 6-phosphate. beta-D-Glucose 6-phosphate + NADP+ <=> D-Glucono-1,5-lactone 6-phosphate + NADPH + H+ (R02736, EC 1.1.1.363, 1.1.1.49). Catalysed by glucose-6-phosphate 1-dehydrogenase: MRGA327_07005, MRGA327_09055. Alternatively: beta-D-Glucose 6-phosphate + NAD+ <=> D-Glucono-1,5-lactone 6-phosphate + NADH + H+ (R10907, EC 1.1.1.363). Catalysed by glucose-6-phosphate 1-dehydrogenase: MRGA327_07005, MRGA327_09055.
2. D-Glucono-1,5-lactone 6-phosphate => 6-Phospho-D-gluconate. D-Glucono-1,5-lactone 6-phosphate + H2O <=> 6-Phospho-D-gluconate (R02035, EC 3.1.1.31). Catalysed by 6-phosphogluconolactonase: MRGA327_09045.
3. 6-Phospho-D-gluconate => D-Ribulose 5-phosphate. 6-Phospho-D-gluconate + NADP+ <=> D-Ribulose 5-phosphate + CO2 + NADPH + H+ (R01528, EC 1.1.1.44). Catalysed by 6-phosphogluconate dehydrogenase: MRGA327_07010, MRGA327_11410. Alternatively: 6-Phospho-D-gluconate + NAD+ <=> D-Ribulose 5-phosphate + CO2 + NADH + H+ (R10221, EC 1.1.1.343). Catalysed by 6-phosphogluconate dehydrogenase: MRGA327_07010, MRGA327_11410.

[Pentose phosphate pathway (Pentose phosphate cycle) (module M00004, partly present)]
1. beta-D-Glucose 6-phosphate => D-Glucono-1,5-lactone 6-phosphate. Reaction R02736 (MRGA327_07005, MRGA327_09055), as in step 1 of module M00006. Alternatively: Reaction R10907 (MRGA327_07005, MRGA327_09055), as in step 1 of module M00006.
2. D-Glucono-1,5-lactone 6-phosphate => 6-Phospho-D-gluconate. Reaction R02035 (MRGA327_09045), as in step 2 of module M00006.
3. 6-Phospho-D-gluconate => D-Ribulose 5-phosphate. Reaction R01528 (MRGA327_07010, MRGA327_11410), as in step 3 of module M00006. Alternatively: Reaction R10221 (MRGA327_07010, MRGA327_11410), as in step 3 of module M00006.
4. D-Ribulose 5-phosphate <=> D-Xylulose 5-phosphate (R01529, EC 5.1.3.1). Catalysed by ribulose-phosphate 3-epimerase: MRGA327_08820.
5. From the product of step 3: D-Ribulose 5-phosphate <=> D-Ribose 5-phosphate. D-Ribose 5-phosphate <=> D-Ribulose 5-phosphate (R01056, EC 5.3.1.6). Catalysed by ribose 5-phosphate isomerase B: MRGA327_15200.
6. D-Ribose 5-phosphate + D-Xylulose 5-phosphate <=> Sedoheptulose 7-phosphate + D-Glyceraldehyde 3-phosphate. Reaction R01641. No gene is listed for this step.
7. Sedoheptulose 7-phosphate + D-Glyceraldehyde 3-phosphate <=> D-Erythrose 4-phosphate + D-Fructose 6-phosphate. Reaction R08575. No gene is listed for this step.
8. D-Erythrose 4-phosphate + D-Xylulose 5-phosphate <=> D-Fructose 6-phosphate + D-Glyceraldehyde 3-phosphate. Reaction R01067. No gene is listed for this step.
9. D-Fructose 6-phosphate <=> alpha-D-Glucose 6-phosphate. Reaction R13199. No gene is listed for this step.
10. alpha-D-Glucose 6-phosphate <=> beta-D-Glucose 6-phosphate. Reaction R02739. No gene is listed for this step.

[Formaldehyde assimilation, ribulose monophosphate pathway (module M00345, partly present)]
1. D-Ribulose 5-phosphate + Formaldehyde <=> D-arabino-Hex-3-ulose 6-phosphate. Reaction R05338. No gene is listed for this step.
2. D-arabino-Hex-3-ulose 6-phosphate <=> D-Fructose 6-phosphate. Reaction R05339. No gene is listed for this step.
3. D-Fructose 6-phosphate => D-Fructose 1,6-bisphosphate. ATP + D-Fructose 6-phosphate <=> ADP + D-Fructose 1,6-bisphosphate (R00756, EC 2.7.1.11). Catalysed by 6-phosphofructokinase 2: MRGA327_12490; ATP-dependent phosphofructokinase / diphosphate-dependent phosphofructokinase: MRGA327_18510.
4. D-Fructose 1,6-bisphosphate <=> D-Glyceraldehyde 3-phosphate. D-Fructose 1,6-bisphosphate <=> Glycerone phosphate + D-Glyceraldehyde 3-phosphate (R01068, EC 4.1.2.13). Catalysed by fructose-bisphosphate aldolase, class II: MRGA327_02300.

[Further reactions]
  D-Ribose 5-phosphate <=> 5-Phospho-alpha-D-ribose 1-diphosphate. ATP + D-Ribose 5-phosphate <=> AMP + 5-Phospho-alpha-D-ribose 1-diphosphate (R01049, EC 2.7.6.1). Catalysed by ribose-phosphate pyrophosphokinase: MRGA327_06385.
  D-Fructose 6-phosphate <=> D-Fructose 1,6-bisphosphate. Diphosphate + D-Fructose 6-phosphate <=> Orthophosphate + D-Fructose 1,6-bisphosphate (R00764, EC 2.7.1.90). Catalysed by ATP-dependent phosphofructokinase / diphosphate-dependent phosphofructokinase: MRGA327_18510.
  D-Fructose 1,6-bisphosphate => D-Fructose 6-phosphate. D-Fructose 1,6-bisphosphate + H2O <=> D-Fructose 6-phosphate + Orthophosphate (R00762, EC 3.1.3.11). Catalysed by fructose-bisphosphatase: MRGA327_19770.
  D-Ribose <=> D-Ribose 5-phosphate. ATP + D-Ribose <=> ADP + D-Ribose 5-phosphate (R01051, EC 2.7.1.15). Catalysed by ribokinase: MRGA327_15030.
  alpha-D-Ribose 1-phosphate <=> D-Ribose 5-phosphate (R01057, EC 5.4.2.2). Catalysed by phosphoglucomutase: MRGA327_18865.
  2-Deoxy-D-ribose 5-phosphate <=> D-Glyceraldehyde 3-phosphate. 2-Deoxy-D-ribose 5-phosphate <=> D-Glyceraldehyde 3-phosphate + Acetaldehyde (R01066, EC 4.1.2.4). Catalysed by deoxyribose-phosphate aldolase: MRGA327_03015.
  Deoxyribose <=> 2-Deoxy-D-ribose 5-phosphate. 2-Deoxy-D-ribose 5-phosphate + ADP <=> Deoxyribose + ATP (R02750, EC 2.7.1.15). Catalysed by ribokinase: MRGA327_15030.

[Modules complete in this genome]
  PRPP biosynthesis, ribose-5P => PRPP (M00005)
  Pentose phosphate pathway, oxidative phase, glucose-6P => ribulose-5P (M00006)
